One subsystem of AGORA2 Capnocytophaga sp oral taxon 336 str F0502, a genome-scale metabolic model of Capnocytophaga sp oral taxon 336 str F0502, version 2.01: 3 reactions and 5 genes.

reaction | equation | compartment | EC | gene rule | PMID
Sulfate adenyltransferase | ATP + GTP + H2O + sulfate -> 5-adenylyl sulfate(2-) + GDP + phosphate + Diphosphate | cytosol | 2.7.7.4 | HMPREF1528_RS05650 and HMPREF1528_RS01205 | -
AMP,sulfite:thioredoxin-disulfide oxidoreductase(adenosine-5-phosphosulfate-forming) | H2O + Phosphoadenosine phosphosulfate + Reduced thioredoxin -> AMP + 2 H+ + phosphate + Sulfite + Oxidized thioredoxin | cytosol | 1.8.4.10 | HMPREF1528_RS03050 and HMPREF1528_RS03050 | -
Thioredoxin reductase (EC 1.8.1.9) | H+ + NADPH + Oxidized thioredoxin <-> NADP+ + Reduced thioredoxin | cytosol | 1.8.1.9 | HMPREF1528_RS07055 or HMPREF1528_RS10385 | -

Subsystem: Sulfur metabolism